Citrate cycle (TCA cycle) in Lacticaseibacillus paracasei
Subsystem of Lactobacillus paracasei strain DPC4206 (Tjmoutinho/Lactobacillus), a genome-scale metabolic model of Lacticaseibacillus paracasei. It holds 3 reactions and 2 genes.
The model file names no subsystems; reactions are grouped by the subsystem or pathway that their identifiers have in BiGG, VMH, KEGG or MetaCyc, so a group may be only a fragment of its pathway.

reaction | equation | compartment | EC | gene rule | PMID
(S)-malate hydro-lyase (fumarate-forming) | L-Malate <-> H2O + Fumarate | cytosol | 4.2.1.2 | 1597__SBML_DOTqSBML_DOT__peg_._2660 | -
3-Carboxy-1-hydroxypropyl-ThPP:lipoamde | Lipoamide + 3-Carboxy-1-hydroxypropyl-ThPP <-> TPP + S-Succinyldihydrolipoamide | cytosol | 1.2.4.2 | 1597__SBML_DOTqSBML_DOT__peg_._622 | -
2-Oxoglutarate:Thiamin diphosphate 2-oxidoreductase(decarboxylating | 2-Oxoglutarate + TPP + H+ -> CO2 + 3-Carboxy-1-hydroxypropyl-ThPP | cytosol | 1.2.4.2 | 1597__SBML_DOTqSBML_DOT__peg_._622 | -

Genes: 1597__SBML_DOTqSBML_DOT__peg_._622, 1597__SBML_DOTqSBML_DOT__peg_._2660